Lysine metabolism in Escherichia coli KTE68
Subsystem of AGORA2 Escherichia coli KTE68, a genome-scale metabolic model of Escherichia coli KTE68, version 2.01. It holds 21 reactions and 24 genes.

1. Lysine biosynthesis AAA pathway 2/AcetylCoA to Lysine (ACCOALYS2)
   N2-Acetyl-L-aminoadipyl-delta-phosphate + NADPH -> N2-Acetyl-L-aminoadipate semialdehyde + NADP+ + phosphate  (cytosol)
   Genes: WP_000799946.1 or WP_001289182.1 or A1U9_RS03035

2. N2-(D-1-carboxylethyl)-L-lysine:NADP+ oxidoreductase (L-lysine-forming) (CELYSOR)
   H2O + Lysopine + NADP+ <-> H+ + L-lysine + NADPH + Pyruvate  (cytosol)
   Genes: A1U9_RS24895 or WP_001304841.1

3. Lysine 2,3-aminomutase (EC 5.4.3.2) (LYSAM)
   L-lysine <-> (3S)-3,6-Diaminohexanoate  (cytosol)
   Genes: A1U9_RS19495

4. lysine decarboxylase (LYSDC), EC 4.1.1.18
   H+ + L-lysine -> 1,5-Diaminopentane + CO2  (cytosol)
   Genes: (WP_000978649.1 or WP_001295380.1) or A1U9_RS19570 or A1U9_RS17055

5. Cadaverine aminotranferase (DAPAT)
   1,5-Diaminopentane + 2-Oxoglutarate -> L-glutamate + H2O + H+ + Piperideine  (cytosol)

6. 5-aminopentanoate:2-oxoglutarate aminotransferase (APTNAT), EC 2.6.1.48
   5-Aminopentanoate + 2-Oxoglutarate <-> L-glutamate + 5-Oxopentanoate  (cytosol)

7. succinyldiaminopimelate transaminase (SDPTA), EC 2.6.1.17
   2-Oxoglutarate + N-Succinyl-LL-2,6-diaminoheptanedioate <-> L-glutamate + N-Succinyl-2-L-amino-6-oxoheptanedioate  (cytosol)
   Genes: 1182675.3.3964_8.peg

8. glutarate-semialdehyde:NAD+ oxidoreductase (OXPTNDH), EC 1.2.1.20
   H2O + NAD+ + 5-Oxopentanoate <-> Glutarate + 2 H+ + NADH  (cytosol)

9. glutaryl-CoA synthetase (GLCOAS), EC 6.2.1.6
   ATP + CoA + Glutarate -> ADP + glutaryl-CoA(5-) + phosphate  (cytosol)

10. Piperideine dehydrogenase (PPRDNDH), EC 1.5.1
   2 H2O + NAD+ + Piperideine -> 5-Aminopentanoate + H+ + NADH  (cytosol)

11. Lysine racemase (LYSR)
   L-lysine <-> D-lysine  (cytosol)
   Genes: A1U9_RS08865 or A1U9_RS00780

12. D-2,6-Diaminohexanoic acid 5,6-aminomutase (DAHAM)
   D-lysine <-> 2,5-Diaminohexanoate  (cytosol)
   Genes: WP_000045291.1

13. 4-hydroxy-tetrahydrodipicolinate synthase (4HTHDS)
   L-Aspartate 4-semialdehyde + Pyruvate <-> 4-hydroxy-tetrahydrodipicolinate + H2O + H+  (cytosol)
   Genes: 1182675.3.2891.peg

14. 4-hydroxy-tetrahydrodipicolinate reductase (4HTHDR)
   4-hydroxy-tetrahydrodipicolinate + H+ + NADH <-> H2O + NAD+ + 2,3,4,5-Tetrahydrodipicolinate  (cytosol)
   Genes: 1182675.3.5281.peg

15. tetrahydrodipicolinate succinylase (THDPS), EC 2.3.1.117
   H2O + Succinyl-CoA + 2,3,4,5-Tetrahydrodipicolinate -> CoA + N-Succinyl-2-L-amino-6-oxoheptanedioate  (cytosol)
   Genes: 1182675.3.5423.peg

16. N-acetyl-L,L-diaminopimelate deacetylase (DAPDA), EC 3.5.1.47
   H2O + N6-Acetyl-LL-2,6-diaminoheptanedioate <-> LL-2,6-Diaminoheptanedioate + Acetate  (cytosol)
   Genes: 1182675.3.4469_17.peg

17. diaminopimelate epimerase (DAPE), EC 5.1.1.7
   LL-2,6-Diaminoheptanedioate <-> meso-2,6-Diaminoheptanedioate  (cytosol)
   Genes: WP_001160654.1 or A1U9_RS00950

18. diaminopimelate decarboxylase (DAPDC), EC 4.1.1.20
   meso-2,6-Diaminoheptanedioate + H+ -> CO2 + L-lysine  (cytosol)
   Genes: 1182675.3.2527_21.peg or 1182675.3.4486_22.peg

19. HMR 6975 (HMR_6975), EC 2.1.1.43
   S-Adenosyl-L-methionine + Peptidyl-L-lysine -> Protein N6-Methyl-L-Lysine + S-Adenosyl-L-homocysteine  (cytosol)
   Genes: A1U9_RS09405

20. S-Adenosyl-L-Methionine:Cytochrome-C-L-Lysine N6-Methyltransferase (HMR_6976), EC 2.1.1.43
   Protein N6-Methyl-L-Lysine + S-Adenosyl-L-methionine -> Protein N6,N6-dimethyl-L-lysine + S-Adenosyl-L-homocysteine  (cytosol)
   Genes: A1U9_RS09405

21. succinyl-diaminopimelate desuccinylase (SDPDS), EC 3.5.1.18
   H2O + N-Succinyl-LL-2,6-diaminoheptanedioate -> LL-2,6-Diaminoheptanedioate + Succinate  (cytosol)
   Genes: 1182675.3.2884.peg